ecModel_batch (SysBioChalmers/EnzymeConstrained_humanModels): Cholesterol biosynthesis 3 (Kandustch-Russell pathway)
Organism: Homo sapiens
30 reactions and 9 genes.

reaction | equation | compartment | EC | gene rule | PMID
HMR_1535No1: (No1) | H+ [cytosol] + lanosterol [cytosol] + NADPH [cytosol] + 0.0016244 prot_Q15392 [extracellular] => 24,25-dihydrolanosterol [cytosol] + NADP+ [cytosol] | several | - | DHCR24 | -
HMR_1536No1: (No1) | 24,25-dihydrolanosterol [cytosol] + H+ [cytosol] + NADPH [cytosol] + O2 [cytosol] + 0.044092 prot_Q16850 [extracellular] => 4,4-dimethyl-14alpha-hydroxymethyl-5alpha-cholesta-8-en-3beta-ol [cytosol] + H2O [cytosol] + NADP+ [cytosol] | several | - | CYP51A1 | -
HMR_1538No1: (No1) | 4,4-dimethyl-14alpha-hydroxymethyl-5alpha-cholesta-8-en-3beta-ol [cytosol] + H+ [cytosol] + NADPH [cytosol] + O2 [cytosol] + 0.044092 prot_Q16850 [extracellular] => 4,4-dimethyl-14alpha-formyl-5alpha-cholesta-8-en-3beta-ol [cytosol] + 2 H2O [cytosol] + NADP+ [cytosol] | several | - | CYP51A1 | -
HMR_1539No1: (No1) | 4,4-dimethyl-14alpha-formyl-5alpha-cholesta-8-en-3beta-ol [cytosol] + NADPH [cytosol] + O2 [cytosol] + 0.044092 prot_Q16850 [extracellular] => 4,4-dimethyl-5alpha-cholesta-8,14-dien-3-beta-ol [cytosol] + formate [cytosol] + H2O [cytosol] + NADP+ [cytosol] | several | - | CYP51A1 | -
arm_HMR_1540: (arm) | 4,4-dimethyl-5alpha-cholesta-8,14-dien-3-beta-ol + H+ + NADPH => pmet_HMR_1540 | cytosol | - | LBR or TM7SF2 | -
HMR_1540No1: (No1) | 0.00429 prot_Q14739 [extracellular] + pmet_HMR_1540 [cytosol] => 4,4-dimethyl-5alpha-cholesta-8-en-3-beta-ol [cytosol] + NADP+ [cytosol] | several | - | LBR | -
arm_HMR_1543: (arm) | 4,4-dimethyl-5alpha-cholesta-8-en-3-beta-ol + H+ + NADPH + O2 => pmet_HMR_1543 | cytosol | - | MSMO1 or FAXDC2 | -
HMR_1543No1: (No1) | 1.177e-05 prot_Q15800 [extracellular] + pmet_HMR_1543 [cytosol] => 4alpha-hydroxymethyl-4beta-methyl-5alpha-cholesta-8-en-3beta-ol [cytosol] + H2O [cytosol] + NADP+ [cytosol] | several | - | MSMO1 | -
arm_HMR_1544: (arm) | 4alpha-hydroxymethyl-4beta-methyl-5alpha-cholesta-8-en-3beta-ol + H+ + NADPH + O2 => pmet_HMR_1544 | cytosol | - | MSMO1 or FAXDC2 | -
HMR_1544No1: (No1) | 1.177e-05 prot_Q15800 [extracellular] + pmet_HMR_1544 [cytosol] => 4alpha-formyl-4beta-methyl-5alpha-cholesta-8-en-3beta-ol [cytosol] + 2 H2O [cytosol] + NADP+ [cytosol] | several | - | MSMO1 | -
arm_HMR_1545: (arm) | 4alpha-formyl-4beta-methyl-5alpha-cholesta-8-en-3beta-ol + H+ + NADPH + O2 => pmet_HMR_1545 | cytosol | - | MSMO1 or FAXDC2 | -
HMR_1545No1: (No1) | 1.177e-05 prot_Q15800 [extracellular] + pmet_HMR_1545 [cytosol] => 4alpha-carboxy-4beta-methyl-5alpha-cholesta-8-en-3beta-ol [cytosol] + H2O [cytosol] + NADP+ [cytosol] | several | - | MSMO1 | -
HMR_1546No1: (No1) | 4alpha-carboxy-4beta-methyl-5alpha-cholesta-8-en-3beta-ol [cytosol] + NADP+ [cytosol] + 1.1067e-06 prot_Q15738 [extracellular] => 4alpha-methyl-5alpha-cholesta-8-en-3-one [cytosol] + CO2 [cytosol] + H+ [cytosol] + NADPH [cytosol] | several | - | NSDHL | -
HMR_1547No1: (No1) | 4alpha-methyl-5alpha-cholesta-8-en-3-one [cytosol] + H+ [cytosol] + NADPH [cytosol] + 0.00038052 prot_P56937 [extracellular] => 4alpha-methyl-cholesta-8-enol [cytosol] + NADP+ [cytosol] | several | - | HSD17B7 | -
arm_HMR_1548: (arm) | 4alpha-methyl-cholesta-8-enol + H+ + NADPH + O2 => pmet_HMR_1548 | cytosol | - | MSMO1 or FAXDC2 | -
HMR_1548No1: (No1) | 1.177e-05 prot_Q15800 [extracellular] + pmet_HMR_1548 [cytosol] => 4alpha-hydroxymethyl-5alpha-cholesta-8-en-3beta-ol [cytosol] + H2O [cytosol] + NADP+ [cytosol] | several | - | MSMO1 | -
arm_HMR_1549: (arm) | 4alpha-hydroxymethyl-5alpha-cholesta-8-en-3beta-ol + H+ + NADPH + O2 => pmet_HMR_1549 | cytosol | - | MSMO1 or FAXDC2 | -
HMR_1549No1: (No1) | 1.177e-05 prot_Q15800 [extracellular] + pmet_HMR_1549 [cytosol] => 4alpha-formyl-5alpha-cholesta-8-en-3beta-ol [cytosol] + 2 H2O [cytosol] + NADP+ [cytosol] | several | - | MSMO1 | -
arm_HMR_1550: (arm) | 4alpha-formyl-5alpha-cholesta-8-en-3beta-ol + H+ + NADPH + O2 => pmet_HMR_1550 | cytosol | - | MSMO1 or FAXDC2 | -
HMR_1550No1: (No1) | 1.177e-05 prot_Q15800 [extracellular] + pmet_HMR_1550 [cytosol] => 4alpha-carboxy-5alpha-cholesta-8-en-3beta-ol [cytosol] + H2O [cytosol] + NADP+ [cytosol] | several | - | MSMO1 | -
HMR_1551No1: (No1) | 4alpha-carboxy-5alpha-cholesta-8-en-3beta-ol [cytosol] + NADP+ [cytosol] + 1.1067e-06 prot_Q15738 [extracellular] => 5alpha-cholesta-8-en-3-one [cytosol] + CO2 [cytosol] + H+ [cytosol] + NADPH [cytosol] | several | - | NSDHL | -
HMR_1552No1: (No1) | 5alpha-cholesta-8-en-3-one [cytosol] + H+ [cytosol] + NADPH [cytosol] + 0.00038052 prot_P56937 [extracellular] => cholestenol [cytosol] + NADP+ [cytosol] | several | - | HSD17B7 | -
HMR_1553No1: (No1) | cholestenol [cytosol] + 0.00065669 prot_Q15125 [extracellular] => lathosterol [cytosol] | several | - | EBP | -
HMR_1550No2: (No2) | 1.177e-05 prot_Q96IV6 [extracellular] + pmet_HMR_1550 [cytosol] => 4alpha-carboxy-5alpha-cholesta-8-en-3beta-ol [cytosol] + H2O [cytosol] + NADP+ [cytosol] | several | - | FAXDC2 | -
HMR_1549No2: (No2) | 1.177e-05 prot_Q96IV6 [extracellular] + pmet_HMR_1549 [cytosol] => 4alpha-formyl-5alpha-cholesta-8-en-3beta-ol [cytosol] + 2 H2O [cytosol] + NADP+ [cytosol] | several | - | FAXDC2 | -
HMR_1548No2: (No2) | 1.177e-05 prot_Q96IV6 [extracellular] + pmet_HMR_1548 [cytosol] => 4alpha-hydroxymethyl-5alpha-cholesta-8-en-3beta-ol [cytosol] + H2O [cytosol] + NADP+ [cytosol] | several | - | FAXDC2 | -
HMR_1545No2: (No2) | 1.177e-05 prot_Q96IV6 [extracellular] + pmet_HMR_1545 [cytosol] => 4alpha-carboxy-4beta-methyl-5alpha-cholesta-8-en-3beta-ol [cytosol] + H2O [cytosol] + NADP+ [cytosol] | several | - | FAXDC2 | -
HMR_1544No2: (No2) | 1.177e-05 prot_Q96IV6 [extracellular] + pmet_HMR_1544 [cytosol] => 4alpha-formyl-4beta-methyl-5alpha-cholesta-8-en-3beta-ol [cytosol] + 2 H2O [cytosol] + NADP+ [cytosol] | several | - | FAXDC2 | -
HMR_1543No2: (No2) | 1.177e-05 prot_Q96IV6 [extracellular] + pmet_HMR_1543 [cytosol] => 4alpha-hydroxymethyl-4beta-methyl-5alpha-cholesta-8-en-3beta-ol [cytosol] + H2O [cytosol] + NADP+ [cytosol] | several | - | FAXDC2 | -
HMR_1540No2: (No2) | 0.00429 prot_O76062 [extracellular] + pmet_HMR_1540 [cytosol] => 4,4-dimethyl-5alpha-cholesta-8-en-3-beta-ol [cytosol] + NADP+ [cytosol] | several | - | TM7SF2 | -

Genes: DHCR24, CYP51A1, LBR, TM7SF2, MSMO1, FAXDC2, NSDHL, HSD17B7, EBP